# Microbial metabolism in diverse environments - Treponema vincentii
KEGG pathway trz01120
Organism: Treponema vincentii (Prokaryotes > Bacteria > Spirochaetota > Treponema)
Genes are placed on KEGG's reference pathway by orthology. The organism may not use every step.
Class: Pathway map

Reductive pentose phosphate cycle (Calvin cycle) (module M00165, partly present):
Step 1: CO2 + D-Ribulose 1,5-bisphosphate <=> 3-Phospho-D-glycerate. Reaction R00024. No gene is listed for this step.
Step 2: 3-Phospho-D-glycerate <=> 3-Phospho-D-glyceroyl phosphate. ATP + 3-Phospho-D-glycerate <=> ADP + 3-Phospho-D-glyceroyl phosphate (R01512, EC 2.7.2.3). Catalysed by phosphoglycerate kinase: GWP43_09765.
Step 3: 3-Phospho-D-glyceroyl phosphate <=> D-Glyceraldehyde 3-phosphate. D-Glyceraldehyde 3-phosphate + Orthophosphate + NAD+ <=> 3-Phospho-D-glyceroyl phosphate + NADH + H+ (R01061, EC 1.2.1.12). Catalysed by glyceraldehyde 3-phosphate dehydrogenase (phosphorylating): gap (GWP43_11055).
Step 4: D-Glyceraldehyde 3-phosphate <=> Glycerone phosphate (R01015, EC 5.3.1.1). Catalysed by triosephosphate isomerase (TIM): GWP43_07180.
Step 5: D-Glyceraldehyde 3-phosphate + Glycerone phosphate <=> D-Fructose 1,6-bisphosphate. D-Fructose 1,6-bisphosphate <=> Glycerone phosphate + D-Glyceraldehyde 3-phosphate (R01068, EC 4.1.2.13). Catalysed by fructose-bisphosphate aldolase, class I: GWP43_04365.
Step 6: D-Fructose 1,6-bisphosphate <=> D-Fructose 6-phosphate. Reaction R00762. No gene is listed for this step.
Step 7: D-Fructose 6-phosphate + D-Glyceraldehyde 3-phosphate <=> D-Erythrose 4-phosphate + D-Xylulose 5-phosphate (R01067, EC 2.2.1.1). Catalysed by transketolase: tkt (GWP43_06135).
Step 8: D-Erythrose 4-phosphate + Glycerone phosphate <=> Sedoheptulose 1,7-bisphosphate. Sedoheptulose 1,7-bisphosphate <=> Glycerone phosphate + D-Erythrose 4-phosphate (R01829, EC 4.1.2.13). Catalysed by fructose-bisphosphate aldolase, class I: GWP43_04365.
Step 9: From the product of step 7: D-Erythrose 4-phosphate + D-Fructose 6-phosphate <=> Sedoheptulose 7-phosphate + D-Glyceraldehyde 3-phosphate. Reaction R08575. No gene is listed for this step.
Step 10: From the product of step 8: Sedoheptulose 1,7-bisphosphate <=> Sedoheptulose 7-phosphate. Reaction R01845. No gene is listed for this step.
Step 11: Sedoheptulose 7-phosphate + D-Glyceraldehyde 3-phosphate <=> D-Ribose 5-phosphate + D-Xylulose 5-phosphate (R01641, EC 2.2.1.1). Catalysed by transketolase: tkt.
Step 12: D-Ribose 5-phosphate <=> D-Ribulose 5-phosphate (R01056, EC 5.3.1.6). Catalysed by ribose 5-phosphate isomerase A: rpiA (GWP43_10460); ribose 5-phosphate isomerase B: rpiB (GWP43_03715).
Step 13: From the product of step 11: D-Xylulose 5-phosphate <=> D-Ribulose 5-phosphate. D-Ribulose 5-phosphate <=> D-Xylulose 5-phosphate (R01529, EC 5.1.3.1). Catalysed by ribulose-phosphate 3-epimerase: rpe (GWP43_09645).
Step 14: D-Ribulose 5-phosphate <=> D-Ribulose 1,5-bisphosphate. Reaction R01523. No gene is listed for this step.

Pentose phosphate pathway (Pentose phosphate cycle) (module M00004, partly present):
Step 1: beta-D-Glucose 6-phosphate <=> D-Glucono-1,5-lactone 6-phosphate. Reaction R02736 or R10907. No gene is listed for this step.
Step 2: D-Glucono-1,5-lactone 6-phosphate <=> 6-Phospho-D-gluconate. Reaction R02035. No gene is listed for this step.
Step 3: 6-Phospho-D-gluconate <=> D-Ribulose 5-phosphate. Reaction R01528 or R10221. No gene is listed for this step.
Step 4: D-Ribulose 5-phosphate <=> D-Xylulose 5-phosphate. Reaction R01529 (rpe), as in step 13 of module M00165.
Step 5: From the product of step 3: D-Ribulose 5-phosphate <=> D-Ribose 5-phosphate. Reaction R01056 (rpiA, rpiB), as in step 12 of module M00165.
Step 6: D-Ribose 5-phosphate + D-Xylulose 5-phosphate <=> Sedoheptulose 7-phosphate + D-Glyceraldehyde 3-phosphate. Reaction R01641 (tkt), as in step 11 of module M00165.
Step 7: Sedoheptulose 7-phosphate + D-Glyceraldehyde 3-phosphate <=> D-Erythrose 4-phosphate + D-Fructose 6-phosphate. Reaction R08575. No gene is listed for this step.
Step 8: D-Erythrose 4-phosphate + D-Xylulose 5-phosphate <=> D-Fructose 6-phosphate + D-Glyceraldehyde 3-phosphate. Reaction R01067 (tkt), as in step 7 of module M00165.
Step 9: D-Fructose 6-phosphate <=> alpha-D-Glucose 6-phosphate. alpha-D-Glucose 6-phosphate <=> D-Fructose 6-phosphate (R13199, EC 5.3.1.9). Catalysed by glucose-6-phosphate isomerase: GWP43_05315.
Step 10: alpha-D-Glucose 6-phosphate <=> beta-D-Glucose 6-phosphate (R02739, EC 5.3.1.9). Catalysed by glucose-6-phosphate isomerase: GWP43_05315.

Further reactions:
  Acetyl-CoA <=> Malonyl-CoA. ATP + Acetyl-CoA + HCO3- <=> ADP + Orthophosphate + Malonyl-CoA (R00742, EC 6.4.1.2). Catalysed by acetyl-CoA carboxylase carboxyl transferase subunit alpha: GWP43_01540; acetyl-CoA carboxylase biotin carboxyl carrier protein: accB (GWP43_01555).
  Fumarate <=> (S)-Malate. (S)-Malate <=> Fumarate + H2O (R01082, EC 4.2.1.2). Catalysed by fumarate hydratase, class I: GWP43_04535.
  4-Hydroxybutyryl-CoA <=> Crotonoyl-CoA. 4-Hydroxybutyryl-CoA <=> Crotonoyl-CoA + H2O (R10782, EC 4.2.1.120). Catalysed by 4-hydroxybutyryl-CoA dehydratase / vinylacetyl-CoA-Delta-isomerase: GWP43_07785.
  Acetoacetyl-CoA <=> Acetyl-CoA. 2 Acetyl-CoA <=> CoA + Acetoacetyl-CoA (R00238, EC 2.3.1.9). Catalysed by acetyl-CoA C-acetyltransferase: GWP43_05380.
  Acetyl-CoA <=> Pyruvate. 2 Reduced ferredoxin + Acetyl-CoA + CO2 + 2 H+ <=> 2 Oxidized ferredoxin + Pyruvate + CoA (R01196, EC 1.2.7.1). Catalysed by pyruvate-ferredoxin/flavodoxin oxidoreductase: nifJ (GWP43_11455).
  Acetyl-CoA <=> Pyruvate. Pyruvate + CoA + Oxidized flavodoxin <=> Acetyl-CoA + CO2 + Reduced flavodoxin (R10866, EC 1.2.8.1). Catalysed by pyruvate-ferredoxin/flavodoxin oxidoreductase: nifJ.
  Pyruvate <=> Phosphoenolpyruvate. ATP + Pyruvate + Orthophosphate <=> AMP + Phosphoenolpyruvate + Diphosphate (R00206, EC 2.7.9.1). Catalysed by pyruvate, orthophosphate dikinase: GWP43_05355, GWP43_09830.
  2-Oxoglutarate <=> L-Glutamate. L-Glutamate + NADP+ + H2O <=> 2-Oxoglutarate + Ammonia + NADPH + H+ (R00248, EC 1.4.1.13). Catalysed by glutamate synthase (NADPH) small chain: gltA (GWP43_01870).
  Hydroxypyruvate <=> D-Glycerate. D-Glycerate + NAD+ <=> Hydroxypyruvate + NADH + H+ (R01388, EC 1.1.1.29). Catalysed by glycerate dehydrogenase: GWP43_08820.
  2-Phospho-D-glycerate <=> Phosphoenolpyruvate. 2-Phospho-D-glycerate <=> Phosphoenolpyruvate + H2O (R00658, EC 4.2.1.11). Catalysed by enolase 1/2/3: eno (GWP43_03280).
  (3S)-3-Hydroxyadipyl-CoA <=> 3-Oxoadipyl-CoA. (3S)-3-Hydroxyadipyl-CoA + NAD+ <=> 3-Oxoadipyl-CoA + NADH + H+ (R06941, EC 1.1.1.157). Catalysed by 3-hydroxybutyryl-CoA dehydrogenase: GWP43_10485.
  Acetate <=> Acetyl phosphate. ATP + Acetate <=> ADP + Acetyl phosphate (R00315, EC 2.7.2.1). Catalysed by acetate kinase: GWP43_03060.
  Formate + Tetrahydrofolate <=> 10-Formyltetrahydrofolate. Tetrahydrofolate + Formate + ATP <=> ADP + Orthophosphate + 10-Formyltetrahydrofolate (R00943, EC 6.3.4.3). Catalysed by formate--tetrahydrofolate ligase: GWP43_13650.
  10-Formyltetrahydrofolate <=> 5,10-Methenyltetrahydrofolate. 5,10-Methenyltetrahydrofolate + H2O <=> 10-Formyltetrahydrofolate + H+ (R01655, EC 3.5.4.9). Catalysed by methylenetetrahydrofolate dehydrogenase (NADP+) / methenyltetrahydrofolate cyclohydrolase: GWP43_06905.
  5,10-Methenyltetrahydrofolate <=> 5,10-Methylenetetrahydrofolate. 5,10-Methylenetetrahydrofolate + NADP+ <=> 5,10-Methenyltetrahydrofolate + NADPH (R01220, EC 1.5.1.5). Catalysed by methylenetetrahydrofolate dehydrogenase (NADP+) / methenyltetrahydrofolate cyclohydrolase: GWP43_06905.
  2-Dehydro-3-deoxy-6-phospho-D-gluconate <=> Pyruvate + D-Glyceraldehyde 3-phosphate. 2-Dehydro-3-deoxy-6-phospho-D-gluconate <=> D-Glyceraldehyde 3-phosphate + Pyruvate (R05605, EC 4.1.2.14). Catalysed by 2-dehydro-3-deoxyphosphogluconate aldolase / (4S)-4-hydroxy-2-oxoglutarate aldolase: eda (GWP43_11195).
  D-Fructose 6-phosphate <=> D-Fructose 1,6-bisphosphate. ATP + D-Fructose 6-phosphate <=> ADP + D-Fructose 1,6-bisphosphate (R00756, EC 2.7.1.11). Catalysed by 6-phosphofructokinase 1: GWP43_13875; ATP-dependent phosphofructokinase / diphosphate-dependent phosphofructokinase: GWP43_03105.
  Acetaldehyde <=> Acetate. Acetaldehyde + NAD+ + H2O <=> Acetate + NADH + H+ (R00710, EC 1.2.1.3). Catalysed by aldehyde dehydrogenase (NAD+): GWP43_10890.
  Glycolate <=> Glyoxylate. Glycolate + NAD+ <=> Glyoxylate + NADH + H+ (R00717, EC 1.1.1.29). Catalysed by glycerate dehydrogenase: GWP43_08820.
  Pyruvate <=> Phosphoenolpyruvate. ATP + Pyruvate <=> ADP + Phosphoenolpyruvate (R00200, EC 2.7.1.40). Catalysed by pyruvate kinase: pyk (GWP43_02775).
  (S)-3-Hydroxybutanoyl-CoA <=> Acetoacetyl-CoA. (S)-3-Hydroxybutanoyl-CoA + NADP+ <=> Acetoacetyl-CoA + NADPH + H+ (R01976, EC 1.1.1.157). Catalysed by 3-hydroxybutyryl-CoA dehydrogenase: GWP43_10485.
  L-Glutamate <=> L-Glutamine. 2 L-Glutamate + NADP+ <=> L-Glutamine + 2-Oxoglutarate + NADPH + H+ (R00114, EC 1.4.1.13). Catalysed by glutamate synthase (NADPH) small chain: gltA.
  L-Glutamate <=> 2-Oxoglutarate. L-Glutamate + NAD+ + H2O <=> 2-Oxoglutarate + Ammonia + NADH + H+ (R00243, EC 1.4.1.2). Catalysed by glutamate dehydrogenase: GWP43_04345.
  L-Glutamate <=> L-Glutamyl-tRNA(Glu). tRNA(Glu) + L-Glutamate + ATP <=> L-Glutamyl-tRNA(Glu) + Diphosphate + AMP (R05578, EC 6.1.1.17). Catalysed by glutamyl-tRNA synthetase: GWP43_13845.
  D-Fructose 6-phosphate <=> D-Fructose 1,6-bisphosphate. Diphosphate + D-Fructose 6-phosphate <=> Orthophosphate + D-Fructose 1,6-bisphosphate (R00764, EC 2.7.1.90). Catalysed by ATP-dependent phosphofructokinase / diphosphate-dependent phosphofructokinase: GWP43_03105.
  D-Ribose 5-phosphate <=> 5-Phospho-alpha-D-ribose 1-diphosphate. ATP + D-Ribose 5-phosphate <=> AMP + 5-Phospho-alpha-D-ribose 1-diphosphate (R01049, EC 2.7.6.1). Catalysed by ribose-phosphate pyrophosphokinase: prs (GWP43_13125).
  Glutaconyl-1-CoA <=> Crotonoyl-CoA. Glutaconyl-1-CoA <=> Crotonoyl-CoA + CO2 (R03028, EC 7.2.4.5). Catalysed by glutaconyl-CoA decarboxylase subunit alpha: GWP43_09965; carboxybiotin decarboxylase: GWP43_09980; glutaconyl-CoA/methylmalonyl-CoA decarboxylase subunit gamma: GWP43_09985; glutaconyl-CoA/methylmalonyl-CoA decarboxylase subunit delta: GWP43_09990.
  2-Phospho-D-glycerate <=> 3-Phospho-D-glycerate (R01518, EC 5.4.2.11). Catalysed by 2,3-bisphosphoglycerate-dependent phosphoglycerate mutase: gpmA (GWP43_06225).
  alpha-D-Glucose 6-phosphate <=> beta-D-Fructose 6-phosphate (R02740, EC 5.3.1.9). Catalysed by glucose-6-phosphate isomerase: GWP43_05315.
  Xanthine <=> Urate. Xanthine + NAD+ + H2O <=> Urate + NADH + H+ (R02103, EC 1.17.1.4). Catalysed by xanthine dehydrogenase molybdenum-binding subunit: xdhA (GWP43_11915); xanthine dehydrogenase FAD-binding subunit: xdhB (GWP43_11910); xanthine dehydrogenase iron-sulfur-binding subunit: GWP43_11905.
  Acrylic acid <=> Propenoyl-CoA. Acetyl-CoA + Acrylic acid <=> Acetate + Propenoyl-CoA (R05509, EC 2.8.3.12). Catalysed by glutaconate CoA-transferase, subunit B: GWP43_09970.
  3'-Phosphoadenylyl sulfate <=> Adenylyl sulfate. 3'-Phosphoadenylyl sulfate + H2O <=> Adenylyl sulfate + Orthophosphate (R00508, EC 3.1.3.7). Catalysed by bifunctional oligoribonuclease and PAP phosphatase NrnA: GWP43_03615.
  Carbamoyl phosphate <=> Ammonia + CO2. ATP + Ammonia + HCO3- <=> ADP + Carbamoyl phosphate + H2O (R00150, EC 2.7.2.2). Catalysed by carbamate kinase: arcC (GWP43_02530).
  UDP-glucose <=> UDP-glucuronate. UDP-glucose + H2O + 2 NAD+ <=> UDP-glucuronate + 2 NADH + 2 H+ (R00286, EC 1.1.1.22). Catalysed by UDPglucose 6-dehydrogenase: GWP43_09390.
  D-Fructose 1-phosphate <=> Glycerone phosphate. D-Fructose 1-phosphate <=> Glycerone phosphate + D-Glyceraldehyde (R02568, EC 4.1.2.13). Catalysed by fructose-bisphosphate aldolase, class I: GWP43_04365.
  D-Glucose 1-phosphate <=> alpha-D-Glucose. D-Glucose 1-phosphate + H2O <=> alpha-D-Glucose + Orthophosphate (R00947, EC 3.1.3.10). Catalysed by glucose-1-phosphatase: GWP43_09760.
  alpha-D-Glucose <=> beta-D-Glucose (R01602, EC 5.1.3.3). Catalysed by aldose 1-epimerase: GWP43_11705.
  beta-D-Glucose <=> beta-D-Glucose 6-phosphate. ATP + beta-D-Glucose <=> ADP + beta-D-Glucose 6-phosphate (R01600, EC 2.7.1.1). Catalysed by hexokinase: GWP43_10340.
  alpha-D-Glucose <=> alpha-D-Glucose 6-phosphate. ATP + alpha-D-Glucose <=> ADP + alpha-D-Glucose 6-phosphate (R01786, EC 2.7.1.1). Catalysed by hexokinase: GWP43_10340.
  D-Glucose 1-phosphate <=> alpha-D-Glucose 6-phosphate (R00959, EC 5.4.2.2). Catalysed by phosphoglucomutase: GWP43_02790, GWP43_07975.
  Butanoyl-CoA <=> Crotonoyl-CoA. Butanoyl-CoA + NAD+ <=> Crotonoyl-CoA + NADH + H+ (R01171, EC 1.3.1.44). Catalysed by enoyl-[acyl-carrier protein] reductase / trans-2-enoyl-CoA reductase (NAD+): GWP43_01560.
  Butanoyl-CoA <=> Crotonoyl-CoA. Butanoyl-CoA + FAD <=> FADH2 + Crotonoyl-CoA (R01175, EC 1.3.8.1). Catalysed by butyryl-CoA dehydrogenase: GWP43_05245, GWP43_10885.
  Benzoyl phosphate <=> Benzoate. Benzoyl phosphate + H2O <=> Benzoate + Orthophosphate (R01421, EC 3.6.1.7). Catalysed by acylphosphatase: GWP43_12075.
  Pyridoxamine <=> Pyridoxal. Pyridoxamine + H2O + Oxygen <=> Pyridoxal + Ammonia + Hydrogen peroxide (R01710, EC 1.4.3.5). Catalysed by pyridoxamine 5'-phosphate oxidase: GWP43_13170.
  Pyridoxine <=> Pyridoxal. Pyridoxine + Oxygen <=> Pyridoxal + Hydrogen peroxide (R01711, EC 1.4.3.5). Catalysed by pyridoxamine 5'-phosphate oxidase: GWP43_13170.
  O-Phospho-L-homoserine <=> L-Threonine. O-Phospho-L-homoserine + H2O <=> L-Threonine + Orthophosphate (R01466, EC 4.2.3.1). Catalysed by threonine synthase: GWP43_07875, GWP43_13940.
  L-Threonine <=> Glycine. L-Threonine <=> Glycine + Acetaldehyde (R00751, EC 4.1.2.48). Catalysed by threonine aldolase: ltaE (GWP43_07045), GWP43_09780.
  (S)-Lactate <=> Pyruvate. (S)-Lactate + NAD+ <=> Pyruvate + NADH + H+ (R00703, EC 1.1.1.27). Catalysed by L-lactate dehydrogenase: GWP43_01335.
  N-Succinyl-LL-2,6-diaminoheptanedioate <=> LL-2,6-Diaminoheptanedioate. N-Succinyl-LL-2,6-diaminoheptanedioate + H2O <=> Succinate + LL-2,6-Diaminoheptanedioate (R02734, EC 3.5.1.18). Catalysed by succinyl-diaminopimelate desuccinylase: GWP43_05560.
  L-Fuculose 1-phosphate <=> (S)-Lactaldehyde + Glycerone phosphate. L-Fuculose 1-phosphate <=> Glycerone phosphate + (S)-Lactaldehyde (R02262, EC 4.1.2.17). Catalysed by L-fuculose-phosphate aldolase: GWP43_10230.
  D-Allose 6-phosphate <=> D-Allulose 6-phosphate (R09030, EC 5.3.1.6). Catalysed by ribose 5-phosphate isomerase B: rpiB.
  Chloroacetaldehyde <=> Chloroacetic acid. Chloroacetaldehyde + NAD+ + H2O <=> Chloroacetic acid + NADH + H+ (R05286, EC 1.2.1.3). Catalysed by aldehyde dehydrogenase (NAD+): GWP43_10890.
  trans-3-Chloroallyl aldehyde <=> trans-3-Chloroacrylic acid. trans-3-Chloroallyl aldehyde + H2O <=> trans-3-Chloroacrylic acid + 2 H+ (R05237, EC 1.2.1.3). Catalysed by aldehyde dehydrogenase (NAD+): GWP43_10890.
  cis-3-Chloroallyl aldehyde <=> cis-3-Chloroacrylic acid. cis-3-Chloroallyl aldehyde + H2O <=> cis-3-Chloroacrylic acid + 2 H+ (R05238, EC 1.2.1.3). Catalysed by aldehyde dehydrogenase (NAD+): GWP43_10890.

Related pathways:
  Glycolysis / Gluconeogenesis; Citrate cycle (TCA cycle); Pentose phosphate pathway; Fructose and mannose metabolism; Ascorbate and aldarate metabolism; Purine metabolism; Glycine, serine and threonine metabolism; Lysine biosynthesis; Lysine degradation; Benzoate degradation; Inositol phosphate metabolism; Pyruvate metabolism; Chloroalkane and chloroalkene degradation; Glyoxylate and dicarboxylate metabolism; Methane metabolism; Carbon fixation by Calvin cycle; Other carbon fixation pathways; Vitamin B6 metabolism; Nicotinate and nicotinamide metabolism; Limonene degradation; Nitrogen metabolism
